One subsystem of Gut microbiome atlas model msp_0307, a genome-scale metabolic model of Dorea longicatena 1 (metagenomic species pangenome msp_0307): 4 reactions.
The model file names no subsystems; reactions are grouped by the subsystem or pathway that their identifiers have in BiGG, VMH, KEGG or MetaCyc, so a group may be only a fragment of its pathway.

1. Biotin:CoA ligase (AMP-forming), EC 6.2.1.11, 6.3.4.9, 6.3.4.10, 6.3.4.11, 6.3.4.15
   PPi + Biotinyl-5-AMP => ATP + H+ + BIOT  (cytosol)

2. 7,8-Diaminononanoate:carbon-dioxide cyclo-ligase, EC 6.3.3.3
   ATP + CO2 + 7-8-Diaminononanoate => ADP + Phosphate + 3 H+ + Dethiobiotin  (cytosol)

3. 6-Carboxyhexanoyl-CoA:L-alanine C-carboxyhexanoyltransferase, EC 2.3.1.47
   L-Alanine + H+ + Pimeloyl-CoA => CoA + CO2 + 8-Amino-7-oxononanoate  (cytosol)

4. Biotinyl-5'-AMP:apo-[carboxylase] ligase (AMP-forming), EC 6.3.4.9, 6.3.4.10, 6.3.4.11, 6.3.4.15
   Biotinyl-5-AMP + Apo-[carboxylase] => AMP + Holo-[carboxylase]  (cytosol)

Subsystem: Biotin metabolism